Vitamin B12 metabolism in Streptococcus pneumoniae GA60132
Subsystem of AGORA2 Streptococcus pneumoniae GA60132, a genome-scale metabolic model of Streptococcus pneumoniae GA60132, version 2.01. It holds 11 reactions and 1 gene.

- Adenosyl cobyrinate diamide + 4 ATP + 4 L-glutamine + 4 H2O -> adenosyl-cobyric acid + 4 ADP + 4 L-glutamate + 4 H+ + 4 phosphate in the cytosol. adenosylcobyric acid synthase (glutamine-hydrolysing) (EC 6.3.5.10), encoded by 1131627.3.1586.peg.
- ATP + Cobinamide + H+ <-> Adenosyl cobinamide + triphosphate(5-) in the cytosol. Cobinamide adenyltransferase (EC 2.5.1.17), no gene assigned.
- Adenosyl cobinamide + ATP -> Adenosyl cobinamide phosphate + ADP + H+ in the cytosol. Adenosyl cobinamide kinase (EC 2.7.1.156), no gene assigned.
- Adenosyl cobinamide phosphate + GTP + H+ -> Adenosine-GDP-cobinamide + Diphosphate in the cytosol. Adenosyl cobinamide phosphate guanyltransferase (EC 2.7.1.156), no gene assigned.
- Adenosine-GDP-cobinamide + N1-(alpha-D-ribosyl)-5,6-dimethylbenzimidazole -> Adenosylcobalamin + GMP + H+ in the cytosol. Adenosylcobalamin 5-phosphate synthase (EC 3.1.3.73), no gene assigned.
- 2 S-Adenosyl-L-methionine + Coproporphyrinogen III -> 2 CO2 + 2 5-Deoxyadenosine + 2 L-methionine + Protoporphyrinogen IX in the cytosol. Oxygen Independent coproporphyrinogen-III oxidase (EC 1.3.99.22), no gene assigned.
- 3 Fumarate + Protoporphyrinogen IX -> Protoporphyrin + 3 Succinate in the cytosol. protoporphyrinogen oxidase (anaerobic) (EC 1.3.3.4), no gene assigned.
- N1-(5-Phospho-alpha-D-ribosyl)-5,6-dimethylbenzimidazole + H2O -> phosphate + N1-(alpha-D-ribosyl)-5,6-dimethylbenzimidazole in the cytosol. alpha-ribazole 5-phosphate phosphatase (EC 3.1.3.-), no gene assigned.
- 2 S-Adenosyl-L-methionine + Uroporphyrinogen III -> 2 S-Adenosyl-L-homocysteine + dihydrosirohydrochlorin + H+ in the cytosol. uroporphyrinogen methyltransferase (EC 2.1.1.107), no gene assigned.
- dihydrosirohydrochlorin + NAD+ -> H+ + NADH + sirohydrochlorin in the cytosol. sirohydrochlorin dehydrogenase (NAD) (EC 1.3.1.76, 2.1.1.107), no gene assigned.
- Fe2+ + sirohydrochlorin -> 3 H+ + Siroheme in the cytosol. sirohydrochlorin ferrochelatase (EC 2.1.1.107, 1.3.1.76, 4.99.1.4), no gene assigned.